BH (cumbof/muODE): trans-caffeate degradation (aerobic)
Organism: an organism or community that the file does not name
8 reactions and 2 genes.

reaction | equation | compartment | EC | gene rule | PMID
4-Coumarate:CoA ligase (AMP-forming) | ATP + CoA + 4-Coumarate => PPi + H+ + AMP + 4-Coumaroyl-CoA | cytosol | 6.2.1.12 | CP136423_1_730 | -
Caffeate:CoA ligase (AMP-forming) | ATP + CoA + Caffeate => PPi + H+ + AMP + Caffeoyl-CoA | cytosol | 6.2.1.12 | CP136423_1_730 | -
Ferulate:CoA ligase (AMP-forming) | ATP + CoA + Ferulate => PPi + H+ + AMP + Feruloyl-CoA | cytosol | 6.2.1.34 | CP136423_1_730 | -
Sinapate:CoA ligase (AMP-forming) | ATP + CoA + Sinapate => PPi + H+ + AMP + Sinapoyl-CoA | cytosol | 6.2.1.12 | CP136423_1_730 | -
trans-Cinnamate:CoA ligase (AMP-forming) | ATP + CoA + (E)-Cinnamate => PPi + H+ + AMP + Cinnamoyl-CoA | cytosol | 6.2.1.12 | CP136423_1_730 | -
vanillin:NAD oxidoreductase | H2O + NAD + Vanillin => 2 H+ + NADH + Vanillate | cytosol | 1.2.1.67 | CP136423_1_3212 | -
4-coumarate:CoA ligase (AMP-forming) | ATP + CoA + 5-Hydroxyferulate => PPi + AMP + 5-Hydroxyferuloyl-CoA | cytosol | 6.2.1.12 | CP136423_1_730 | -
Vanillin: NAD oxidoreductase (34dhbald) | H2O + NAD + Protocatechualdehyde <=> H+ + NADH + Protocatechuate | cytosol | 1.2.1.67 | CP136423_1_3212 | -